Exchange and demand reactions in an organism or community that the file does not name
Subsystem of GCF_020709385.1 (pascalaldo/bigg_models_data), a genome-scale metabolic model of an organism or community that the file does not name. It holds 3 reactions.

Boundary reactions, extracellular space, both ways: 5-Dehydro-D-gluconate; Propanoyl phosphate.
Boundary reactions, cytosol, leaves the system: Siroheme.